Pentose phosphate pathway in Xylanibacter rarus
Subsystem of 1676614.3 (emmamglass/ProbioticsAndWomensHealth), a genome-scale metabolic model of Xylanibacter rarus. It holds 14 reactions and 18 genes.
The model file names no subsystems; reactions are grouped by the subsystem or pathway that their identifiers have in BiGG, VMH, KEGG or MetaCyc, so a group may be only a fragment of its pathway.
Gene identifiers with a prefix, such as scc:Spico_0154, appear to be sequence matches in KEGG and can belong to other species.

- 6-phospho-D-glucono-1-5-lactone + H2O <-> 6-Phospho-D-gluconate + H+ in the cytosol. 6-Phosphogluconolactonase (EC 3.1.1.31), encoded by scc:Spico_0154.
- 2-keto-3-deoxygluconate + ATP <-> 2-Dehydro-3-deoxy-D-galactonate 6-phosphate + ADP + H+ in the cytosol. ATP:2-dehydro-3-deoxy-D-gluconate 6-phosphotransferase (EC 2.7.1.45), encoded by pdt:Prede_0135 or bsa:Bacsa_3562.
- ATP + Glycerate <-> ADP + H+ + 2-Phospho-D-glycerate in the cytosol. ATP:(R)-glycerate 2-phosphotransferase (EC 2.7.1.-, 2.7.1.165, 2.7.1.31), encoded by peo:AS203_05015 or caer:CSV91_07250.
- D-Ribose + ATP <-> ADP + H+ + ribose-5-phosphate in the cytosol. Ribokinase (EC 2.7.1.15), encoded by mbj:KQ51_01759.
- ribose-5-phosphate <-> D-Ribulose5-phosphate in the cytosol. 5-phosphoribose isomerase (EC 5.3.1.6), encoded by pcay:FRD00_24375 or pje:CRM71_12825.
- D-Ribulose5-phosphate <-> D-Xylulose5-phosphate in the cytosol. Erythrose-4-Phosphate Epimerase (EC 5.1.3.1), encoded by pru:PRU_0232.
- D-Xylulose5-phosphate + alpha-D-Ribose 5-phosphate <-> Sedoheptulose7-phosphate + Glyceraldehyde3-phosphate in the cytosol. Transketolase (EC 2.2.1.1), encoded by bdh:GV66_02060 or peo:AS203_09155 or bdo:EL88_21235.
- D-Xylulose5-phosphate + D-Erythrose4-phosphate <-> Glyceraldehyde3-phosphate + 6-O-phosphonato-beta-D-fructofuranose in the cytosol. D-Fructose 6-phosphate:D-glyceraldehyde-3-phosphate glycolaldehyde transferase (EC 2.2.1.1), encoded by bdh:GV66_02060 or peo:AS203_09155 or bdo:EL88_21235.
- 2-Keto-3-deoxy-6-phosphogluconate <-> Pyruvate + Glyceraldehyde3-phosphate in the cytosol. 2-Dehydro-3-Deoxy-D-Gluconate-6-Phosphate D-Glyceraldehyde-3-Phosphate-Lyase (EC 4.1.2.-, 4.1.2.14), encoded by bsa:Bacsa_3563.
- deoxyribose-5-phosphate <-> Acetaldehyde + Glyceraldehyde3-phosphate in the cytosol. 2-Deoxy-D-Ribose-5-Phosphate Acetaldehyde-Lyase (D-Glyceraldehyde-3-Phosphate-Forming) (EC 4.1.2.4), encoded by peo:AS203_11915.
- Glyceraldehyde3-phosphate + Sedoheptulose7-phosphate <-> D-Erythrose4-phosphate + 6-O-phosphonato-beta-D-fructofuranose in the cytosol. TRANSALDOL-RXN (EC 2.2.1.2), no gene assigned.
- ATP + ribose-5-phosphate <-> AMP + H+ + PRPP in the cytosol. 5-phosphoribose pyrophosphorylase (EC 2.7.6.1), encoded by poc:NCTC13071_01044 or bvu:BVU_3551.
- deoxyribose-5-phosphate + ADP + H+ <-> Thyminose + ATP in the cytosol. Deoxyribokinase (EC 2.7.1.15), encoded by mbj:KQ51_01759.
- Ribose 1-phosphate <-> alpha-D-Ribose 5-phosphate in the cytosol. Phosphoglucomutase (EC 5.4.2.2, 5.4.2.7), encoded by salx:SALLE_v1c03860 or peo:AS203_07845.

Genes: scc:Spico_0154, bdh:GV66_02060, peo:AS203_09155, bdo:EL88_21235, pcay:FRD00_24375, pje:CRM71_12825, pdt:Prede_0135, bsa:Bacsa_3562, peo:AS203_05015, caer:CSV91_07250, pru:PRU_0232, mbj:KQ51_01759, salx:SALLE_v1c03860, peo:AS203_07845, poc:NCTC13071_01044, bvu:BVU_3551, bsa:Bacsa_3563, peo:AS203_11915